SRR9205791.asm1 (Gibbons-Lab/2021_microbiome_course_data): Glyoxylate Metabolism
Organism: an organism or community that the file does not name
5 reactions and 4 genes.
The model file names no subsystems; reactions are grouped by the subsystem or pathway that their identifiers have in BiGG, VMH, KEGG or MetaCyc, so a group may be only a fragment of its pathway.

1. Dehydroglycine Hydratase
   Dehydroglycine + H2O + H+ → Glyoxylate + Ammonium  (cytosol)
   Genes: none (spontaneous)

2. Glyoxalate carboligase, EC 4.1.1.47
   2 Glyoxylate + H+ → 2-Hydroxy-3-oxopropanoate + CO2  (cytosol)
   Genes: k141_45_42

3. Glycolate dehydrogenase (NAD), EC 1.1.1.26, 1.1.1.29, 1.1.1.79
   Glyoxylate + H+ + Nicotinamide adenine dinucleotide - reduced → Glycolate + Nicotinamide adenine dinucleotide  (cytosol)
   Genes: k141_10_115 or k141_26_145

4. Glycolate dehydrogenase (NADP), EC 1.1.1.79
   Glyoxylate + H+ + Nicotinamide adenine dinucleotide phosphate - reduced → Glycolate + Nicotinamide adenine dinucleotide phosphate  (cytosol)
   Genes: k141_10_115 or k141_26_145

5. Glycerate kinase, EC 2.7.1.31
   ATP + (R)-Glycerate → 3-Phospho-D-glycerate + ADP + H+  (cytosol)
   Genes: k141_16_95